# Cardiolipin Biosynthesis CL(20:3(11Z,14Z,17Z)/18:2(9Z,12Z)/18:4(6Z,9Z,12Z,15Z)/20:3(11Z,14Z,17Z)) (SMP0242749)

Organism: Homo sapiens
Category: Metabolite Pathway / Metabolic

## Description
Cardiolipin (CL) is an important component of the inner mitochondrial membrane where it constitutes about 20% of the total lipid composition. It is essential for the optimal function of numerous enzymes that are involved in mitochondrial energy metabolism (Wikipedia). Cardiolipin biosynthesis occurs mainly in the mitochondria, but there also exists an alternative synthesis route for CDP-diacylglycerol that takes place in the endoplasmic reticulum. This second route may supplement this pathway. All membrane-localized enzymes are coloured dark green in the image. First, dihydroxyacetone phosphate (or glycerone phosphate) from glycolysis is used by the cytosolic enzyme glycerol-3-phosphate dehydrogenase [NAD(+)] to synthesize sn-glycerol 3-phosphate. Second, the mitochondrial outer membrane enzyme glycerol-3-phosphate acyltransferase esterifies an acyl-group to the sn-1 position of sn-glycerol 3-phosphate to form 1-acyl-sn-glycerol 3-phosphate (lysophosphatidic acid or LPA). Third, the enzyme 1-acyl-sn-glycerol-3-phosphate acyltransferase converts LPA into phosphatidic acid (PA or 1,2-diacyl-sn-glycerol 3-phosphate) by esterifying an acyl-group to the sn-2 position of the glycerol backbone. PA is then transferred to the inner mitochondrial membrane to continue cardiolipin synthesis. Fourth, magnesium-dependent phosphatidate cytidylyltransferase catalyzes the conversion of PA into CDP-diacylglycerol. Fifth, CDP-diacylglycerol--glycerol-3-phosphate 3-phosphatidyltransferase synthesizes phosphatidylglycerophosphate (PGP). Sixth, phosphatidylglycerophosphatase and protein-tyrosine phosphatase dephosphorylates PGP to form phosphatidylglycerol (PG). Last, cardiolipin synthase catalyzes the synthesis of cardiolipin by transferring a phosphatidyl group from a second CDP-diacylglycerol to PG. It requires a divalent metal cation cofactor.

## Reactions among these elements
1. Dihydroxyacetone phosphate + NADH => Glycerol 3-phosphate + NAD; enzyme: Glycerol-3-phosphate dehydrogenase [NAD(+)], cytoplasmic (GPD1)

## Proteins
Glycerol-3-phosphate dehydrogenase [NAD(+)], cytoplasmic (GPD1, P21695); 1-Acyl-sn-glycerol-3-phosphate acyltransferase epsilon (AGPAT5, Q9NUQ2); Phosphatidate cytidylyltransferase 2 (CDS2, O95674); CDP-diacylglycerol--glycerol-3-phosphate 3-phosphatidyltransferase, mitochondrial (PGS1, Q32NB8); Phosphatidylglycerophosphatase and protein-tyrosine phosphatase 1 (PTPMT1, Q8WUK0); Cardiolipin synthase (CRLS1, Q9UJA2); Glycerol-3-phosphate acyltransferase

## Genes in the diagram
GPAM

## Metabolites
Coenzyme A; Cytidine monophosphate; Cytidine triphosphate; Dihydroxyacetone phosphate; Eicosatrienoyl-CoA; Glycerol 3-phosphate; Hydrogen Ion; Linoleoyl-CoA; NAD; NADH; PG(16:0/16:0); Phosphate; Pyrophosphate; Water

## References
PMID 16678169, PMID 21173190, PMID 22409430, PMID 18238778, PMID 16460752, PMID 24549054, PMID 7772607, PMID 14702039, PMID 17974005